Pathway: Fructose and mannose metabolism - Xanthomonas sp. ISO98C4
KEGG pathway xan00051
Organism: Xanthomonas sp. ISO98C4 (Prokaryotes > Bacteria > other Gammaproteobacteria > Xanthomonas)
The steps and any description are KEGG's general ones. This genome's genes are matched to them by orthology.
Only part of this genome's gene assignments is listed here.
Class: Metabolism > Carbohydrate metabolism

GDP-Man biosynthesis, Fru-6P => GDP-Man (module M01000, complete in this genome):
1. D-Fructose 6-phosphate <=> D-Mannose 6-phosphate. D-Mannose 6-phosphate <=> D-Fructose 6-phosphate (R00772, EC 5.3.1.8). Catalysed by mannose-1-phosphate guanylyltransferase / mannose-6-phosphate isomerase: cpsB (AC801_17955).
2. D-Mannose 6-phosphate <=> D-Mannose 1-phosphate (R01818, EC 5.4.2.8). Catalysed by phosphomannomutase / phosphoglucomutase: AC801_17950, AC801_19525.
3. D-Mannose 1-phosphate => GDP-mannose. GTP + D-Mannose 1-phosphate <=> Diphosphate + GDP-mannose (R00885, EC 2.7.7.13). Catalysed by mannose-1-phosphate guanylyltransferase / mannose-6-phosphate isomerase: cpsB.

Further reactions:
- GDP-mannose => GDP-4-dehydro-6-deoxy-D-mannose. GDP-mannose <=> GDP-4-dehydro-6-deoxy-D-mannose + H2O (R00888, EC 4.2.1.47). Catalysed by GDPmannose 4,6-dehydratase: AC801_18050.
- D-Fructose 1,6-bisphosphate => D-Fructose 6-phosphate. D-Fructose 1,6-bisphosphate + H2O <=> D-Fructose 6-phosphate + Orthophosphate (R00762, EC 3.1.3.11). Catalysed by fructose-1,6-bisphosphatase I: AC801_00495.
- D-Glyceraldehyde 3-phosphate <=> Glycerone phosphate (R01015, EC 5.3.1.1). Catalysed by triosephosphate isomerase (TIM): AC801_13480.
- D-Fructose 1-phosphate => D-Fructose 1,6-bisphosphate. ATP + D-Fructose 1-phosphate <=> ADP + D-Fructose 1,6-bisphosphate (R13203, EC 2.7.1.56). Catalysed by 1-phosphofructokinase: AC801_12740.
- 1,4-beta-D-Mannan => D-Mannose. 1,4-beta-D-Mannan + (n-1) H2O <=> n D-Mannose (R01332, EC 3.2.1.78). Catalysed by mannan endo-1,4-beta-mannosidase: AC801_09075.
- alpha-D-Glucose <=> D-Fructose (R00878, EC 5.3.1.5). Catalysed by xylose isomerase: AC801_08965, AC801_21060.
- L-Fuculose 1-phosphate => (S)-Lactaldehyde + Glycerone phosphate. L-Fuculose 1-phosphate <=> Glycerone phosphate + (S)-Lactaldehyde (R02262, EC 4.1.2.17). Catalysed by L-fuculose-phosphate aldolase: AC801_21155.
- D-Allose 6-phosphate <=> D-Allulose 6-phosphate (R09030, EC 5.3.1.6). Catalysed by ribose 5-phosphate isomerase B: AC801_00670.

Modules complete in this genome:
- GDP-Man biosynthesis, Fru-6P => GDP-Man (M01000)
